16bestgem Ectocarpus sp7, a genome-scale metabolic model of Ectocarpus: subsystems with one or two reactions (part 2 of 10)

(1,4)-beta-D-xylan degradation
1. 1,4-beta-xylan xylanohydrolase
   a (1→4)-β-D-xylan + H2O -> a (1->4)-β-D-xylan oligosaccharide  (cytosol)
   Genes: Ec_07_005310_2 and Ec_07_005310_1
2. 1,4-beta-D-xylan xylohydrolase
   a (1->4)-β-D-xylan oligosaccharide + H2O -> β-D-xylopyranose  (cytosol)
   Genes: (Ec_22_003170_2 and Ec_22_003170_1) or (Ec_09_003950_2 and Ec_09_003950_1) or (Ec_00_010800_1) or (Ec_18_002790_1 and Ec_18_002790_2) or (Ec_22_001535_1) or (Ec_09_002600_1) or (Ec_22_003210_1) or (Ec_22_003200_1) or (Ec_24_004350_1) or (Ec_00_000750_1) or (Ec_07_001980_1) or (Ec_23_002620_1) or (Ec_12_000410_1) or (Ec_13_002890_2 and Ec_13_002890_1 and Ec_13_002890_3) or (Ec_22_003100_4 and Ec_25_003490_1 and Ec_22_003100_2 and Ec_22_003100_5 and Ec_25_003490_2 and Ec_22_003100_3 and Ec_25_003490_4 and Ec_25_003490_3) or (Ec_22_003155_1) or (Ec_05_006590_1) or (Ec_13_004330_1) or (Ec_15_000630_1) or (Ec_15_000280_2 and Ec_15_000280_1) or (Ec_25_001850_5 and Ec_25_001850_4 and Ec_25_001850_1 and Ec_25_001850_2 and Ec_25_001850_3) or (Ec_10_003790_1) or (Ec_15_000620_1) or (Ec_15_000940_1 and Ec_15_000950_1) or (Ec_21_000940_1 and Ec_23_002620_1 and Ec_03_000520_1 and Ec_08_000110_1 and Ec_21_000950_1 and Ec_00_000870_1 and Ec_08_000100_5 and Ec_08_006060_2 and Ec_08_006060_1 and Ec_08_000100_1 and Ec_21_000940_2 and Ec_03_000500_1 and Ec_08_000100_2 and Ec_08_000100_4 and Ec_08_000100_3) or (Ec_22_003120_1 and Ec_22_003100_2 and Ec_10_003790_2 and Ec_22_003170_1 and Ec_22_003170_2 and Ec_25_003490_4 and Ec_13_003120_1 and Ec_15_000200_4 and Ec_10_003790_4 and Ec_22_001500_1 and Ec_22_003100_3 and Ec_22_003120_2 and Ec_25_003490_3 and Ec_22_003100_4 and Ec_22_003100_5 and Ec_15_000200_1 and Ec_22_001535_1 and Ec_22_003155_1 and Ec_25_003490_1 and Ec_22_003160_1 and Ec_10_003790_1 and Ec_13_004330_1 and Ec_25_003490_2 and Ec_22_003210_1 and Ec_24_004350_1) or (Ec_24_002750_3 and Ec_24_002750_1 and Ec_24_002750_2) or (Ec_12_000410_2) or (Ec_07_001980_1 and Ec_21_000950_4 and Ec_21_000950_2 and Ec_22_002250_1 and Ec_16_002700_1 and Ec_22_002260_1 and Ec_21_000950_3 and Ec_12_009160_1) or (Ec_13_002900_1 and Ec_13_002900_2) or (Ec_03_002080_1) or (Ec_23_000490_1) or (Ec_24_001130_1 and Ec_18_000150_1 and Ec_24_001140_2 and Ec_00_006370_1 and Ec_18_000130_1 and Ec_00_006370_2 and Ec_00_006380_2 and Ec_00_006380_1) or (Ec_00_010210_1 and Ec_01_000900_1 and Ec_01_000910_1 and Ec_12_000110_1 and Ec_00_009710_1 and Ec_00_009650_1) or (Ec_22_003110_2) or (Ec_08_004820_1) or (Ec_25_003490_1) or (Ec_22_003120_1 and Ec_22_003120_2) or (Ec_16_002700_1) or (Ec_00_008820_1) or (Ec_25_003490_4) or (Ec_09_003950_1) or (Ec_25_001850_2 and Ec_25_001850_1 and Ec_25_001850_5) or (Ec_08_006060_1 and Ec_08_006060_2) or (Ec_21_000940_1 and Ec_21_000940_2) or (Ec_12_000110_1) or (Ec_22_003100_1) or (Ec_10_003790_2 and Ec_10_003790_1 and Ec_10_003790_4) or (Ec_25_001850_3) or (Ec_15_000950_1) or (Ec_08_000100_4) or (Ec_22_002260_1) or (Ec_13_003120_1) or (Ec_00_000870_1 and Ec_08_006060_1 and Ec_08_006060_2) or (Ec_08_000110_1) or (Ec_13_002900_2 and Ec_13_002890_2 and Ec_13_002890_3 and Ec_13_002890_1 and Ec_13_002900_1) or (Ec_15_000280_2 and Ec_15_000620_1 and Ec_15_000630_1 and Ec_00_011230_1 and Ec_15_000280_1) or (Ec_24_001140_1) or (Ec_24_001140_2) or (Ec_22_003100_2 and Ec_10_003790_2 and Ec_22_003170_1 and Ec_22_003170_2 and Ec_25_003490_4 and Ec_15_000200_4 and Ec_10_003790_4 and Ec_22_001500_1 and Ec_22_003100_3 and Ec_25_003490_3 and Ec_22_003100_4 and Ec_22_003100_5 and Ec_15_000200_1 and Ec_22_001535_1 and Ec_22_003155_1 and Ec_25_003490_1 and Ec_22_003160_1 and Ec_10_003790_1 and Ec_13_004330_1 and Ec_25_003490_2 and Ec_22_003210_1 and Ec_24_004350_1) or (Ec_21_000960_1) or (Ec_06_005210_1) or (Ec_22_002240_3 and Ec_26_000060_7 and Ec_26_000060_4 and Ec_22_003990_1 and Ec_26_000060_5 and Ec_26_000060_3 and Ec_22_002240_1 and Ec_00_007110_3 and Ec_26_000060_2 and Ec_26_000060_6 and Ec_26_000060_1 and Ec_00_007110_4 and Ec_22_002220_1 and Ec_00_007110_1) or (Ec_19_003150_1) or (Ec_00_006370_1 and Ec_18_000130_1 and Ec_00_006370_2 and Ec_00_006380_2 and Ec_00_006380_1) or (Ec_09_003950_3) or (Ec_19_003150_1 and Ec_19_003160_1) or (Ec_06_001630_3 and Ec_06_001630_1) or (Ec_21_000940_2) or (Ec_15_000940_1) or (Ec_22_002240_2) or (Ec_03_003390_1) or (Ec_21_000940_1) or (Ec_00_009710_1) or (Ec_00_010210_1) or (Ec_15_000630_1 and Ec_15_000620_1) or (Ec_09_002600_1 and Ec_00_002540_1 and Ec_00_008840_1) or (Ec_00_011230_1)

cellulose and hemicellulose degradation (cellulolosome)
1. 1,4-beta-xylan xylanohydrolase
   a (1→4)-β-D-xylan + H2O -> a (1->4)-β-D-xylan oligosaccharide  (cytosol)
   Genes: Ec_07_005310_2 and Ec_07_005310_1

urate conversion to allantoin III
1. 5-Hydroxyisourate amidohydrolase
   (S)-5-hydroxyisourate + H2O -> (S)-2-oxo-4-hydroxy-4-carboxy-5-ureidoimidazoline + H+  (cytosol)
   Genes: (Ec_27_000670_2 and Ec_27_000670_1) or (Ec_00_003340_1)
2. rxn04456
   H+ + (S)-2-oxo-4-hydroxy-4-carboxy-5-ureidoimidazoline -> (S)-(+)-allantoin + CO2  (cytosol)
   Genes: (Ec_27_000670_2 and Ec_27_000670_1) or (Ec_00_003340_1)

urate conversion to allantoin II
1. 5-Hydroxyisourate amidohydrolase
   (S)-5-hydroxyisourate + H2O -> (S)-2-oxo-4-hydroxy-4-carboxy-5-ureidoimidazoline + H+  (cytosol)
   Genes: (Ec_27_000670_2 and Ec_27_000670_1) or (Ec_00_003340_1)
2. rxn04456
   H+ + (S)-2-oxo-4-hydroxy-4-carboxy-5-ureidoimidazoline -> (S)-(+)-allantoin + CO2  (cytosol)
   Genes: (Ec_27_000670_2 and Ec_27_000670_1) or (Ec_00_003340_1)

nicotinate degradation III
1. 6-oxo-1,4,5,6-tetrahydronicotinate amidohydrolase
   2 H2O + 6-oxo-1,4,5,6-tetrahydronicotinate -> ammonium + (S)-2-formylglutarate  (cytosol)
   Genes: Ec_20_001190_1 and Ec_16_004480_1 and Ec_07_005320_1 and Ec_16_004480_3 and Ec_06_010040_1

2-aminophenol degradation
1. 2-aminomuconate aminohydrolase
   H2O + (2Z,4E)-2-aminomuconate -> (3E)-2-oxohex-3-enedioate + ammonium  (cytosol)
   Genes: (Ec_05_005040_1 and Ec_05_005050_1) or (Ec_20_002010_1) or (Ec_05_005040_1) or (Ec_05_005050_1)

2-amino-3-carboxymuconate semialdehyde degradation to 2-hydroxypentadienoate
1. 2-aminomuconate aminohydrolase
   H2O + (2Z,4E)-2-aminomuconate -> (3E)-2-oxohex-3-enedioate + ammonium  (cytosol)
   Genes: (Ec_05_005040_1 and Ec_05_005050_1) or (Ec_20_002010_1) or (Ec_05_005040_1) or (Ec_05_005050_1)

roxarsone degradation I
1. arsenite efflux via ATP hydrolysis
   ATP [cytosol] + arsenous acid [cytosol] + H2O [cytosol] -> ADP [cytosol] + arsenous acid [extracellular] + phosphate [cytosol] + H+ [cytosol]
   Genes: (Ec_10_002230_1) or (Ec_14_005100_2 and Ec_14_005100_1) or (Ec_10_002230_1 and Ec_10_002230_3 and Ec_10_002230_2) or (Ec_00_008230_3 and Ec_26_002300_1 and Ec_00_008230_1) or (Ec_00_008230_3 and Ec_00_008230_1) or (Ec_26_002300_1) or (Ec_00_010020_1) or (Ec_00_008230_3 and Ec_26_002300_1 and Ec_00_010020_1 and Ec_00_008230_1)

arsenate detoxification II
1. arsenite efflux via ATP hydrolysis
   ATP [cytosol] + arsenous acid [cytosol] + H2O [cytosol] -> ADP [cytosol] + arsenous acid [extracellular] + phosphate [cytosol] + H+ [cytosol]
   Genes: (Ec_10_002230_1) or (Ec_14_005100_2 and Ec_14_005100_1) or (Ec_10_002230_1 and Ec_10_002230_3 and Ec_10_002230_2) or (Ec_00_008230_3 and Ec_26_002300_1 and Ec_00_008230_1) or (Ec_00_008230_3 and Ec_00_008230_1) or (Ec_26_002300_1) or (Ec_00_010020_1) or (Ec_00_008230_3 and Ec_26_002300_1 and Ec_00_010020_1 and Ec_00_008230_1)

arsenate detoxification III (mycothiol)
1. arsenite efflux via ATP hydrolysis
   ATP [cytosol] + arsenous acid [cytosol] + H2O [cytosol] -> ADP [cytosol] + arsenous acid [extracellular] + phosphate [cytosol] + H+ [cytosol]
   Genes: (Ec_10_002230_1) or (Ec_14_005100_2 and Ec_14_005100_1) or (Ec_10_002230_1 and Ec_10_002230_3 and Ec_10_002230_2) or (Ec_00_008230_3 and Ec_26_002300_1 and Ec_00_008230_1) or (Ec_00_008230_3 and Ec_00_008230_1) or (Ec_26_002300_1) or (Ec_00_010020_1) or (Ec_00_008230_3 and Ec_26_002300_1 and Ec_00_010020_1 and Ec_00_008230_1)

rosmarinic acid biosynthesis I
1. 4-Coumarate:CoA ligase (AMP-forming)
   4-coumarate + CoA + ATP -> (E)-4-coumaroyl-CoA + AMP + diphosphate  (cytosol)
   Genes: Ec_07_004870_1
2. L-Tyrosine:2-oxoglutarate aminotransferase
   L-tyrosine + 2-oxoglutarate <-> 3-(4-hydroxyphenyl)pyruvate + L-glutamate  (cytosol)
   Genes: (Ec_03_003270_1) or (Ec_12_000850_2 and Ec_12_000850_1) or (Ec_09_004540_1) or (Ec_23_003500_1) or (Ec_27_003130_1) or (Ec_06_001940_1) or (Ec_14_005830_1)

curcuminoid biosynthesis
1. 4-Coumarate:CoA ligase (AMP-forming)
   4-coumarate + CoA + ATP -> (E)-4-coumaroyl-CoA + AMP + diphosphate  (cytosol)
   Genes: Ec_07_004870_1

4-coumarate degradation (aerobic)
1. 4-Coumarate:CoA ligase (AMP-forming)
   4-coumarate + CoA + ATP -> (E)-4-coumaroyl-CoA + AMP + diphosphate  (cytosol)
   Genes: Ec_07_004870_1

coumarins biosynthesis (engineered)
1. 4-Coumarate:CoA ligase (AMP-forming)
   4-coumarate + CoA + ATP -> (E)-4-coumaroyl-CoA + AMP + diphosphate  (cytosol)
   Genes: Ec_07_004870_1
2. 3,4-Dihydroxy-trans-cinnamate:CoA ligase (AMP-forming)
   trans-caffeate + CoA + ATP -> (E)-caffeoyl-CoA + AMP + diphosphate  (cytosol)
   Genes: Ec_07_004870_1

6-gingerol analog biosynthesis (engineered)
1. 4-Coumarate:CoA ligase (AMP-forming)
   4-coumarate + CoA + ATP -> (E)-4-coumaroyl-CoA + AMP + diphosphate  (cytosol)
   Genes: Ec_07_004870_1

umbelliferone biosynthesis
1. 4-Coumarate:CoA ligase (AMP-forming)
   4-coumarate + CoA + ATP -> (E)-4-coumaroyl-CoA + AMP + diphosphate  (cytosol)
   Genes: Ec_07_004870_1

avenanthramide biosynthesis
1. 4-Coumarate:CoA ligase (AMP-forming)
   4-coumarate + CoA + ATP -> (E)-4-coumaroyl-CoA + AMP + diphosphate  (cytosol)
   Genes: Ec_07_004870_1

xanthohumol biosynthesis
1. 4-Coumarate:CoA ligase (AMP-forming)
   4-coumarate + CoA + ATP -> (E)-4-coumaroyl-CoA + AMP + diphosphate  (cytosol)
   Genes: Ec_07_004870_1
2. rxn01178
   3 H+ + 3 malonyl-CoA + (E)-4-coumaroyl-CoA -> naringenin chalcone + 3 CO2 + 4 CoA  (cytosol)
   Genes: (Ec_07_003670_2 and Ec_07_003670_1) or (Ec_02_004580_1) or (Ec_07_003670_2 and Ec_07_003670_1 and Ec_07_006660_1 and Ec_02_004580_1) or (Ec_07_006660_1)

4-coumarate degradation (anaerobic)
1. 4-Coumarate:CoA ligase (AMP-forming)
   4-coumarate + CoA + ATP -> (E)-4-coumaroyl-CoA + AMP + diphosphate  (cytosol)
   Genes: Ec_07_004870_1

phaselate biosynthesis
1. 4-Coumarate:CoA ligase (AMP-forming)
   4-coumarate + CoA + ATP -> (E)-4-coumaroyl-CoA + AMP + diphosphate  (cytosol)
   Genes: Ec_07_004870_1

4-hydroxybenzoate biosynthesis III (plants)
1. 4-Coumarate:CoA ligase (AMP-forming)
   4-coumarate + CoA + ATP -> (E)-4-coumaroyl-CoA + AMP + diphosphate  (cytosol)
   Genes: Ec_07_004870_1

aminopropanol phosphate biosynthesis I
1. L-threonine-O-3-phosphate carboxy-lyase
   L-threonine 3-O-phosphate + H+ -> (R)-1-amino-2-propanol O-2-phosphate + CO2  (cytosol)
   Genes: Ec_03_000550_1

4-hydroxy-4-methyl-L-glutamate biosynthesis
1. 4-hydroxy-4-methyl-2-ketoglutarate aldolase
   4-hydroxy-4-methyl-2-oxoglutarate <-> 2 pyruvate  (cytosol)
   Genes: Ec_13_003780_1

alginate degradation
1. alginase
   alginate -> 4-deoxy-α-L-erythro-hex-4-enopyranuronate-β-D-mannuronate  (cytosol)
   Genes: Ec_12_002200_1

erythro-tetrahydrobiopterin biosynthesis I
1. GTP 7,8-8,9-dihydrolase
   GTP + H2O -> H+ + formate + 7,8-dihydroneopterin 3'-triphosphate  (cytosol)
   Genes: (Ec_08_006650_2 and Ec_08_006650_1 and Ec_08_006650_3) or (Ec_27_007000_1)
2. 2-Amino-4-hydroxy-6-(erythro-1,2,3-trihydroxypropyl)
   7,8-dihydroneopterin 3'-triphosphate -> triphosphate + H+ + (6R)-6-pyruvoyl-5,6,7,8-tetrahydropterin  (cytosol)
   Genes: Ec_27_003470_2 and Ec_27_003470_3 and Ec_27_003470_1

threo-tetrahydrobiopterin biosynthesis
1. GTP 7,8-8,9-dihydrolase
   GTP + H2O -> H+ + formate + 7,8-dihydroneopterin 3'-triphosphate  (cytosol)
   Genes: (Ec_08_006650_2 and Ec_08_006650_1 and Ec_08_006650_3) or (Ec_27_007000_1)
2. 2-Amino-4-hydroxy-6-(erythro-1,2,3-trihydroxypropyl)
   7,8-dihydroneopterin 3'-triphosphate -> triphosphate + H+ + (6R)-6-pyruvoyl-5,6,7,8-tetrahydropterin  (cytosol)
   Genes: Ec_27_003470_2 and Ec_27_003470_3 and Ec_27_003470_1

ent-kaurene biosynthesis I
1. ent-Copalyl-diphosphate diphosphate-lyase
   (-)-ent-copalyl diphosphate -> diphosphate + ent-kaurene  (cytosol)
   Genes: Ec_20_004060_1

ethylene biosynthesis I (plants)
1. ATP:L-methione S-adenosyltransferase
   L-methionine + H2O + ATP -> S-adenosyl-L-methionine + phosphate + diphosphate  (cytosol)
   Genes: Ec_06_008470_1
2. S-Adenosyl-L-methionine methylthioadenosine-lyase
   S-adenosyl-L-methionine -> H+ + S-methyl-5'-thioadenosine + 1-aminocyclopropane-1-carboxylate  (cytosol)
   Genes: Ec_04_003460_1 and Ec_04_003460_2

L-methionine salvage cycle II (plants)
1. S-Adenosyl-L-methionine methylthioadenosine-lyase
   S-adenosyl-L-methionine -> H+ + S-methyl-5'-thioadenosine + 1-aminocyclopropane-1-carboxylate  (cytosol)
   Genes: Ec_04_003460_1 and Ec_04_003460_2

S-methyl-5'-thioadenosine degradation II
1. 5'-Methylthioadenosine:orthophosphate
   S-methyl-5'-thioadenosine + phosphate -> adenine + S-methyl-5-thio-α-D-ribose 1-phosphate  (cytosol)
   Genes: Ec_01_007450_1

S-methyl-5'-thioadenosine degradation I
1. Methylthioadenosine methylthioribohydrolase
   S-methyl-5'-thioadenosine + H2O -> 5-(methylsulfanyl)-D-ribose + adenine  (cytosol)
   Genes: Ec_07_007230_1
2. ATP:S5-methyl-5-thio-D-ribose 1-phosphotransferase
   ATP + 5-(methylsulfanyl)-D-ribose -> H+ + ADP + S-methyl-5-thio-α-D-ribose 1-phosphate  (cytosol)
   Genes: Ec_21_001010_1

PWY-8140
1. L-2-Amino-3-hydroxypropionic acid racemase
   L-serine <-> D-serine  (cytosol)
   Genes: (Ec_16_000660_1) or (Ec_03_001910_1) or (Ec_24_004010_2 and Ec_24_004010_1 and Ec_17_002680_1)

vancomycin resistance II
1. L-2-Amino-3-hydroxypropionic acid racemase
   L-serine <-> D-serine  (cytosol)
   Genes: (Ec_16_000660_1) or (Ec_03_001910_1) or (Ec_24_004010_2 and Ec_24_004010_1 and Ec_17_002680_1)

S-methyl-5-thio-alpha-D-ribose 1-phosphate degradation III
1. 5-Methylthio-5-deoxy-D-ribose-1-phosphate ketol-isomerase
   S-methyl-5-thio-α-D-ribose 1-phosphate <-> S-methyl-5-thio-D-ribulose 1-phosphate  (cytosol)
   Genes: (Ec_16_004770_1) or (Ec_21_001010_1)

S-methyl-5-thio-alpha-D-ribose 1-phosphate degradation II
1. 5-Methylthio-5-deoxy-D-ribose-1-phosphate ketol-isomerase
   S-methyl-5-thio-α-D-ribose 1-phosphate <-> S-methyl-5-thio-D-ribulose 1-phosphate  (cytosol)
   Genes: (Ec_16_004770_1) or (Ec_21_001010_1)

hopanoid biosynthesis (bacteria)
1. squalene mutase (cyclizing)
   squalene -> hop-22(29)-ene  (cytosol)
   Genes: (Ec_00_010980_1) or (Ec_07_006170_2) or (Ec_07_006170_1)
2. squalene mutase (cyclizing)
   squalene + H2O -> hopan-22-ol  (cytosol)
   Genes: (Ec_00_010980_1) or (Ec_07_006170_2) or (Ec_07_006170_1)

diploterol and cycloartenol biosynthesis
1. squalene mutase (cyclizing)
   squalene -> hop-22(29)-ene  (cytosol)
   Genes: (Ec_00_010980_1) or (Ec_07_006170_2) or (Ec_07_006170_1)
2. squalene mutase (cyclizing)
   squalene + H2O -> hopan-22-ol  (cytosol)
   Genes: (Ec_00_010980_1) or (Ec_07_006170_2) or (Ec_07_006170_1)

patulin biosynthesis
1. 6-Methylsalicylate carboxy-lyase
   H+ + 6-methylsalicylate -> CO2 + 3-methylphenol  (cytosol)
   Genes: Ec_12_000510_1

superpathway of glycolysis and the Entner-Doudoroff pathway
1. D-Glucose-6-phosphate:NADP+ 1-oxoreductase
   D-glucopyranose 6-phosphate + NADP+ -> 6-phospho D-glucono-1,5-lactone + NADPH + H+  (cytosol)
   Genes: (Ec_12_005560_1) or (Ec_12_007700_2 and Ec_12_007700_1) or (Ec_27_002980_1) or (Ec_12_005530_1 and Ec_12_005560_1) or (Ec_02_004960_1) or (Ec_12_005530_1)
2. 6-Phospho-D-glucono-1,5-lactone lactonohydrolase
   6-phospho D-glucono-1,5-lactone + H2O -> H+ + D-gluconate 6-phosphate  (cytosol)
   Genes: (Ec_02_004960_1) or (Ec_13_002400_1) or (Ec_20_000680_1) or (Ec_12_007700_2 and Ec_12_007700_1)

8-amino-7-oxononanoate biosynthesis III
1. 6-Carboxyhexanoyl-CoA:L-alanine C-carboxyhexanoyltransferase
   H+ + pimeloyl-CoA + L-alanine -> (8S)-8-amino-7-oxononanoate + CO2 + CoA  (cytosol)
   Genes: (Ec_04_002200_1) or (Ec_03_000890_1) or (Ec_16_003020_1)

ethanol degradation III
1. aldehyde dehydrogenase (NAD+)
   acetaldehyde + H2O + NAD+ -> acetate + NADH + 2 H+  (cytosol)
   Genes: (Ec_11_002450_1) or (Ec_19_004560_1 and Ec_19_004560_2 and Ec_23_003910_1) or (Ec_20_003790_1 and Ec_26_000920_1) or (Ec_12_008390_1) or (Ec_19_004560_1 and Ec_19_004560_2) or (Ec_20_003790_1) or (Ec_25_002580_1) or (Ec_26_000920_1) or (Ec_23_003910_1) or (Ec_20_001280_1) or (Ec_01_003210_1) or (Ec_06_003440_1) or (Ec_00_005920_1) or (Ec_10_006070_1)
2. Acetate:CoA ligase (AMP-forming)
   CoA + acetate + ATP <-> acetyl-CoA + diphosphate + AMP  (cytosol)
   Genes: (Ec_01_001560_1) or (Ec_21_006210_1) or (Ec_04_001280_1) or (Ec_00_010980_1 and Ec_07_006170_1 and Ec_07_006170_2)

PWY-8328
1. Acetate:CoA ligase (AMP-forming)
   CoA + acetate + ATP <-> acetyl-CoA + diphosphate + AMP  (cytosol)
   Genes: (Ec_01_001560_1) or (Ec_21_006210_1) or (Ec_04_001280_1) or (Ec_00_010980_1 and Ec_07_006170_1 and Ec_07_006170_2)

cis-genanyl-CoA degradation
1. Acetate:CoA ligase (AMP-forming)
   CoA + acetate + ATP <-> acetyl-CoA + diphosphate + AMP  (cytosol)
   Genes: (Ec_01_001560_1) or (Ec_21_006210_1) or (Ec_04_001280_1) or (Ec_00_010980_1 and Ec_07_006170_1 and Ec_07_006170_2)

acetate conversion to acetyl-CoA
1. Acetate:CoA ligase (AMP-forming)
   CoA + acetate + ATP <-> acetyl-CoA + diphosphate + AMP  (cytosol)
   Genes: (Ec_01_001560_1) or (Ec_21_006210_1) or (Ec_04_001280_1) or (Ec_00_010980_1 and Ec_07_006170_1 and Ec_07_006170_2)

gallate degradation III (anaerobic)
1. ATP:acetate phosphotransferase
   ATP + acetate <-> ADP + acetyl phosphate  (cytosol)
   Genes: (Ec_27_003070_1) or (Ec_27_003070_2)
2. Acetyl-CoA:orthophosphate acetyltransferase
   phosphate + acetyl-CoA <-> acetyl phosphate + CoA  (cytosol)
   Genes: (Ec_05_005400_1) or (Ec_08_000410_1)

acetate and ATP formation from acetyl-CoA I
1. ATP:acetate phosphotransferase
   ATP + acetate <-> ADP + acetyl phosphate  (cytosol)
   Genes: (Ec_27_003070_1) or (Ec_27_003070_2)
2. Acetyl-CoA:orthophosphate acetyltransferase
   phosphate + acetyl-CoA <-> acetyl phosphate + CoA  (cytosol)
   Genes: (Ec_05_005400_1) or (Ec_08_000410_1)

pyruvate fermentation to acetate IV
1. ATP:acetate phosphotransferase
   ATP + acetate <-> ADP + acetyl phosphate  (cytosol)
   Genes: (Ec_27_003070_1) or (Ec_27_003070_2)
2. Acetyl-CoA:orthophosphate acetyltransferase
   phosphate + acetyl-CoA <-> acetyl phosphate + CoA  (cytosol)
   Genes: (Ec_05_005400_1) or (Ec_08_000410_1)

glycine degradation (Stickland reaction)
1. ATP:acetate phosphotransferase
   ATP + acetate <-> ADP + acetyl phosphate  (cytosol)
   Genes: (Ec_27_003070_1) or (Ec_27_003070_2)

methanogenesis from acetate
1. ATP:acetate phosphotransferase
   ATP + acetate <-> ADP + acetyl phosphate  (cytosol)
   Genes: (Ec_27_003070_1) or (Ec_27_003070_2)
2. Acetyl-CoA:orthophosphate acetyltransferase
   phosphate + acetyl-CoA <-> acetyl phosphate + CoA  (cytosol)
   Genes: (Ec_05_005400_1) or (Ec_08_000410_1)

2-deoxy-D-ribose degradation II
1. Acetoacetate:CoA ligase (AMP-forming)
   acetoacetate + ATP + CoA -> acetoacetyl-CoA + diphosphate + AMP  (cytosol)
   Genes: Ec_14_003120_1
2. Acetyl-CoA:acetyl-CoA C-acetyltransferase
   2 acetyl-CoA <-> acetoacetyl-CoA + CoA  (cytosol)
   Genes: (Ec_24_000870_1) or (Ec_22_002850_1) or (Ec_16_001250_1) or (Ec_09_002970_2 and Ec_09_002970_1) or (Ec_19_004630_1) or (Ec_26_003940_1 and Ec_26_003940_2) or (Ec_19_000190_1) or (Ec_11_005740_1) or (Ec_26_003940_2)

pyruvate fermentation to (S)-acetoin
1. (S)-2-acetolactate pyruvate-lyase (carboxylating)
   H+ + 2 pyruvate -> (S)-2-acetolactate + CO2  (cytosol)
   Genes: Ec_06_003840_1
2. RXN-6081
   (S)-2-acetolactate + an oxidized electron carrier + H+ -> diacetyl + CO2 + a reduced two electron carrier  (cytosol)

pyruvate fermentation to (R)-acetoin I
1. (S)-2-acetolactate pyruvate-lyase (carboxylating)
   H+ + 2 pyruvate -> (S)-2-acetolactate + CO2  (cytosol)
   Genes: Ec_06_003840_1
2. RXN-6081
   (S)-2-acetolactate + an oxidized electron carrier + H+ -> diacetyl + CO2 + a reduced two electron carrier  (cytosol)

pyruvate fermentation to (R)-acetoin II
1. (S)-2-acetolactate pyruvate-lyase (carboxylating)
   H+ + 2 pyruvate -> (S)-2-acetolactate + CO2  (cytosol)
   Genes: Ec_06_003840_1

pyruvate fermentation to butanoate
1. Acetyl-CoA:acetyl-CoA C-acetyltransferase
   2 acetyl-CoA <-> acetoacetyl-CoA + CoA  (cytosol)
   Genes: (Ec_24_000870_1) or (Ec_22_002850_1) or (Ec_16_001250_1) or (Ec_09_002970_2 and Ec_09_002970_1) or (Ec_19_004630_1) or (Ec_26_003940_1 and Ec_26_003940_2) or (Ec_19_000190_1) or (Ec_11_005740_1) or (Ec_26_003940_2)
2. (S)-3-Hydroxybutanoyl-CoA:NAD+ oxidoreductase
   (S)-3-hydroxybutanoyl-CoA + NAD+ <-> acetoacetyl-CoA + NADH + H+  (cytosol)
   Genes: (Ec_16_001250_1) or (Ec_19_005290_1) or (Ec_19_004630_1) or (Ec_18_002070_1) or (Ec_20_003790_1 and Ec_26_000920_1) or (Ec_17_003190_1 and Ec_17_003190_2) or (Ec_01_008450_1) or (Ec_14_006530_1 and Ec_14_006530_2) or (Ec_17_002410_1) or (Ec_09_002970_2 and Ec_09_002970_1)

2-methylpropene degradation
1. Acetyl-CoA:acetyl-CoA C-acetyltransferase
   2 acetyl-CoA <-> acetoacetyl-CoA + CoA  (cytosol)
   Genes: (Ec_24_000870_1) or (Ec_22_002850_1) or (Ec_16_001250_1) or (Ec_09_002970_2 and Ec_09_002970_1) or (Ec_19_004630_1) or (Ec_26_003940_1 and Ec_26_003940_2) or (Ec_19_000190_1) or (Ec_11_005740_1) or (Ec_26_003940_2)
2. (S)-3-Hydroxybutanoyl-CoA:NAD+ oxidoreductase
   (S)-3-hydroxybutanoyl-CoA + NAD+ <-> acetoacetyl-CoA + NADH + H+  (cytosol)
   Genes: (Ec_16_001250_1) or (Ec_19_005290_1) or (Ec_19_004630_1) or (Ec_18_002070_1) or (Ec_20_003790_1 and Ec_26_000920_1) or (Ec_17_003190_1 and Ec_17_003190_2) or (Ec_01_008450_1) or (Ec_14_006530_1 and Ec_14_006530_2) or (Ec_17_002410_1) or (Ec_09_002970_2 and Ec_09_002970_1)

(R)- and (S)-3-hydroxybutanoate biosynthesis (engineered)
1. Acetyl-CoA:acetyl-CoA C-acetyltransferase
   2 acetyl-CoA <-> acetoacetyl-CoA + CoA  (cytosol)
   Genes: (Ec_24_000870_1) or (Ec_22_002850_1) or (Ec_16_001250_1) or (Ec_09_002970_2 and Ec_09_002970_1) or (Ec_19_004630_1) or (Ec_26_003940_1 and Ec_26_003940_2) or (Ec_19_000190_1) or (Ec_11_005740_1) or (Ec_26_003940_2)
2. (S)-3-Hydroxybutanoyl-CoA:NAD+ oxidoreductase
   (S)-3-hydroxybutanoyl-CoA + NAD+ <-> acetoacetyl-CoA + NADH + H+  (cytosol)
   Genes: (Ec_16_001250_1) or (Ec_19_005290_1) or (Ec_19_004630_1) or (Ec_18_002070_1) or (Ec_20_003790_1 and Ec_26_000920_1) or (Ec_17_003190_1 and Ec_17_003190_2) or (Ec_01_008450_1) or (Ec_14_006530_1 and Ec_14_006530_2) or (Ec_17_002410_1) or (Ec_09_002970_2 and Ec_09_002970_1)

pyruvate fermentation to butanol I
1. Acetyl-CoA:acetyl-CoA C-acetyltransferase
   2 acetyl-CoA <-> acetoacetyl-CoA + CoA  (cytosol)
   Genes: (Ec_24_000870_1) or (Ec_22_002850_1) or (Ec_16_001250_1) or (Ec_09_002970_2 and Ec_09_002970_1) or (Ec_19_004630_1) or (Ec_26_003940_1 and Ec_26_003940_2) or (Ec_19_000190_1) or (Ec_11_005740_1) or (Ec_26_003940_2)
2. (S)-3-Hydroxybutanoyl-CoA:NAD+ oxidoreductase
   (S)-3-hydroxybutanoyl-CoA + NAD+ <-> acetoacetyl-CoA + NADH + H+  (cytosol)
   Genes: (Ec_16_001250_1) or (Ec_19_005290_1) or (Ec_19_004630_1) or (Ec_18_002070_1) or (Ec_20_003790_1 and Ec_26_000920_1) or (Ec_17_003190_1 and Ec_17_003190_2) or (Ec_01_008450_1) or (Ec_14_006530_1 and Ec_14_006530_2) or (Ec_17_002410_1) or (Ec_09_002970_2 and Ec_09_002970_1)

isopropanol biosynthesis (engineered)
1. Acetyl-CoA:acetyl-CoA C-acetyltransferase
   2 acetyl-CoA <-> acetoacetyl-CoA + CoA  (cytosol)
   Genes: (Ec_24_000870_1) or (Ec_22_002850_1) or (Ec_16_001250_1) or (Ec_09_002970_2 and Ec_09_002970_1) or (Ec_19_004630_1) or (Ec_26_003940_1 and Ec_26_003940_2) or (Ec_19_000190_1) or (Ec_11_005740_1) or (Ec_26_003940_2)

crotonate fermentation (to acetate and cyclohexane carboxylate)
1. Acetyl-CoA:acetyl-CoA C-acetyltransferase
   2 acetyl-CoA <-> acetoacetyl-CoA + CoA  (cytosol)
   Genes: (Ec_24_000870_1) or (Ec_22_002850_1) or (Ec_16_001250_1) or (Ec_09_002970_2 and Ec_09_002970_1) or (Ec_19_004630_1) or (Ec_26_003940_1 and Ec_26_003940_2) or (Ec_19_000190_1) or (Ec_11_005740_1) or (Ec_26_003940_2)
2. (S)-3-Hydroxybutanoyl-CoA:NAD+ oxidoreductase
   (S)-3-hydroxybutanoyl-CoA + NAD+ <-> acetoacetyl-CoA + NADH + H+  (cytosol)
   Genes: (Ec_16_001250_1) or (Ec_19_005290_1) or (Ec_19_004630_1) or (Ec_18_002070_1) or (Ec_20_003790_1 and Ec_26_000920_1) or (Ec_17_003190_1 and Ec_17_003190_2) or (Ec_01_008450_1) or (Ec_14_006530_1 and Ec_14_006530_2) or (Ec_17_002410_1) or (Ec_09_002970_2 and Ec_09_002970_1)

polyhydroxybutanoate biosynthesis
1. Acetyl-CoA:acetyl-CoA C-acetyltransferase
   2 acetyl-CoA <-> acetoacetyl-CoA + CoA  (cytosol)
   Genes: (Ec_24_000870_1) or (Ec_22_002850_1) or (Ec_16_001250_1) or (Ec_09_002970_2 and Ec_09_002970_1) or (Ec_19_004630_1) or (Ec_26_003940_1 and Ec_26_003940_2) or (Ec_19_000190_1) or (Ec_11_005740_1) or (Ec_26_003940_2)

methyl tert-butyl ether degradation
1. Acetyl-CoA:acetyl-CoA C-acetyltransferase
   2 acetyl-CoA <-> acetoacetyl-CoA + CoA  (cytosol)
   Genes: (Ec_24_000870_1) or (Ec_22_002850_1) or (Ec_16_001250_1) or (Ec_09_002970_2 and Ec_09_002970_1) or (Ec_19_004630_1) or (Ec_26_003940_1 and Ec_26_003940_2) or (Ec_19_000190_1) or (Ec_11_005740_1) or (Ec_26_003940_2)
2. (S)-3-Hydroxybutanoyl-CoA:NAD+ oxidoreductase
   (S)-3-hydroxybutanoyl-CoA + NAD+ <-> acetoacetyl-CoA + NADH + H+  (cytosol)
   Genes: (Ec_16_001250_1) or (Ec_19_005290_1) or (Ec_19_004630_1) or (Ec_18_002070_1) or (Ec_20_003790_1 and Ec_26_000920_1) or (Ec_17_003190_1 and Ec_17_003190_2) or (Ec_01_008450_1) or (Ec_14_006530_1 and Ec_14_006530_2) or (Ec_17_002410_1) or (Ec_09_002970_2 and Ec_09_002970_1)

pyruvate fermentation to butanol II (engineered)
1. Acetyl-CoA:acetyl-CoA C-acetyltransferase
   2 acetyl-CoA <-> acetoacetyl-CoA + CoA  (cytosol)
   Genes: (Ec_24_000870_1) or (Ec_22_002850_1) or (Ec_16_001250_1) or (Ec_09_002970_2 and Ec_09_002970_1) or (Ec_19_004630_1) or (Ec_26_003940_1 and Ec_26_003940_2) or (Ec_19_000190_1) or (Ec_11_005740_1) or (Ec_26_003940_2)
2. (S)-3-Hydroxybutanoyl-CoA:NAD+ oxidoreductase
   (S)-3-hydroxybutanoyl-CoA + NAD+ <-> acetoacetyl-CoA + NADH + H+  (cytosol)
   Genes: (Ec_16_001250_1) or (Ec_19_005290_1) or (Ec_19_004630_1) or (Ec_18_002070_1) or (Ec_20_003790_1 and Ec_26_000920_1) or (Ec_17_003190_1 and Ec_17_003190_2) or (Ec_01_008450_1) or (Ec_14_006530_1 and Ec_14_006530_2) or (Ec_17_002410_1) or (Ec_09_002970_2 and Ec_09_002970_1)

pyruvate fermentation to acetone
1. Acetyl-CoA:acetyl-CoA C-acetyltransferase
   2 acetyl-CoA <-> acetoacetyl-CoA + CoA  (cytosol)
   Genes: (Ec_24_000870_1) or (Ec_22_002850_1) or (Ec_16_001250_1) or (Ec_09_002970_2 and Ec_09_002970_1) or (Ec_19_004630_1) or (Ec_26_003940_1 and Ec_26_003940_2) or (Ec_19_000190_1) or (Ec_11_005740_1) or (Ec_26_003940_2)

ketolysis
1. Acetyl-CoA:acetyl-CoA C-acetyltransferase
   2 acetyl-CoA <-> acetoacetyl-CoA + CoA  (cytosol)
   Genes: (Ec_24_000870_1) or (Ec_22_002850_1) or (Ec_16_001250_1) or (Ec_09_002970_2 and Ec_09_002970_1) or (Ec_19_004630_1) or (Ec_26_003940_1 and Ec_26_003940_2) or (Ec_19_000190_1) or (Ec_11_005740_1) or (Ec_26_003940_2)

acetoacetate degradation (to acetyl CoA)
1. Acetyl-CoA:acetyl-CoA C-acetyltransferase
   2 acetyl-CoA <-> acetoacetyl-CoA + CoA  (cytosol)
   Genes: (Ec_24_000870_1) or (Ec_22_002850_1) or (Ec_16_001250_1) or (Ec_09_002970_2 and Ec_09_002970_1) or (Ec_19_004630_1) or (Ec_26_003940_1 and Ec_26_003940_2) or (Ec_19_000190_1) or (Ec_11_005740_1) or (Ec_26_003940_2)

glutaryl-CoA degradation
1. Acetyl-CoA:acetyl-CoA C-acetyltransferase
   2 acetyl-CoA <-> acetoacetyl-CoA + CoA  (cytosol)
   Genes: (Ec_24_000870_1) or (Ec_22_002850_1) or (Ec_16_001250_1) or (Ec_09_002970_2 and Ec_09_002970_1) or (Ec_19_004630_1) or (Ec_26_003940_1 and Ec_26_003940_2) or (Ec_19_000190_1) or (Ec_11_005740_1) or (Ec_26_003940_2)
2. (S)-3-Hydroxybutanoyl-CoA:NAD+ oxidoreductase
   (S)-3-hydroxybutanoyl-CoA + NAD+ <-> acetoacetyl-CoA + NADH + H+  (cytosol)
   Genes: (Ec_16_001250_1) or (Ec_19_005290_1) or (Ec_19_004630_1) or (Ec_18_002070_1) or (Ec_20_003790_1 and Ec_26_000920_1) or (Ec_17_003190_1 and Ec_17_003190_2) or (Ec_01_008450_1) or (Ec_14_006530_1 and Ec_14_006530_2) or (Ec_17_002410_1) or (Ec_09_002970_2 and Ec_09_002970_1)

pyruvate fermentation to hexanol (engineered)
1. Acetyl-CoA:acetyl-CoA C-acetyltransferase
   2 acetyl-CoA <-> acetoacetyl-CoA + CoA  (cytosol)
   Genes: (Ec_24_000870_1) or (Ec_22_002850_1) or (Ec_16_001250_1) or (Ec_09_002970_2 and Ec_09_002970_1) or (Ec_19_004630_1) or (Ec_26_003940_1 and Ec_26_003940_2) or (Ec_19_000190_1) or (Ec_11_005740_1) or (Ec_26_003940_2)
2. (S)-3-Hydroxybutanoyl-CoA:NAD+ oxidoreductase
   (S)-3-hydroxybutanoyl-CoA + NAD+ <-> acetoacetyl-CoA + NADH + H+  (cytosol)
   Genes: (Ec_16_001250_1) or (Ec_19_005290_1) or (Ec_19_004630_1) or (Ec_18_002070_1) or (Ec_20_003790_1 and Ec_26_000920_1) or (Ec_17_003190_1 and Ec_17_003190_2) or (Ec_01_008450_1) or (Ec_14_006530_1 and Ec_14_006530_2) or (Ec_17_002410_1) or (Ec_09_002970_2 and Ec_09_002970_1)

jadomycin biosynthesis
1. Acetyl-CoA:carbon-dioxide ligase (ADP-forming)
   ATP + acetyl-CoA + hydrogencarbonate -> ADP + phosphate + malonyl-CoA + H+  (cytosol)
   Genes: (Ec_19_003040_1) or (Ec_16_000480_1) or (Ec_05_005280_1) or (Ec_20_002520_1) or (Ec_19_003040_1 and Ec_19_003230_1)

fatty acid biosynthesis initiation (type I)
1. Acetyl-CoA:carbon-dioxide ligase (ADP-forming)
   ATP + acetyl-CoA + hydrogencarbonate -> ADP + phosphate + malonyl-CoA + H+  (cytosol)
   Genes: (Ec_19_003040_1) or (Ec_16_000480_1) or (Ec_05_005280_1) or (Ec_20_002520_1) or (Ec_19_003040_1 and Ec_19_003230_1)

orcinol degradation
1. Acetylpyruvate acetylhydrolase
   acetylpyruvate + H2O -> pyruvate + acetate + H+  (cytosol)
   Genes: Ec_15_004170_1

phosphate acquisition
1. ACID-PHOSPHATASE-RXN
   H2O + a phosphate monoester -> an alcohol + phosphate  (cytosol)
   Genes: (Ec_27_003870_1 and Ec_26_006410_1) or (Ec_21_003560_1) or (Ec_02_006330_1 and Ec_10_000890_1) or (Ec_16_002270_1 and Ec_11_002020_1) or (Ec_21_005990_1) or (Ec_00_000940_1) or (Ec_05_003800_1) or (Ec_08_005840_1 and Ec_08_005840_3) or (Ec_16_002270_1) or (Ec_08_005840_3) or (Ec_05_000260_1 and Ec_05_000260_2 and Ec_05_000260_3) or (Ec_07_000930_2 and Ec_07_000930_1) or (Ec_05_004740_1) or (Ec_02_006330_1) or (Ec_08_005840_1) or (Ec_05_004270_1) or (Ec_07_007610_1 and Ec_07_007610_2) or (Ec_21_003560_1 and Ec_00_003180_1) or (Ec_00_003180_1) or (Ec_01_007180_1) or (Ec_19_000870_1 and Ec_16_000680_1) or (Ec_16_002350_1) or (Ec_16_001780_2) or (Ec_20_002470_1) or (Ec_19_000870_1)

L-cysteine biosynthesis I
1. serine O-acetyltransferase
   L-serine + acetyl-CoA -> O-acetyl-L-serine + CoA  (cytosol)
   Genes: (Ec_22_002810_1) or (Ec_00_004310_1 and Ec_00_004310_2) or (Ec_01_001610_1) or (Ec_24_003530_1 and Ec_24_003520_1) or (Ec_00_009080_1) or (Ec_24_003530_1) or (Ec_24_003520_1)
2. O3-Acetyl-L-serine acetate-lyase (adding hydrogen sulfide)
   O-acetyl-L-serine + hydrogen sulfide -> L-cysteine + acetate + H+  (cytosol)
   Genes: (Ec_00_001130_1) or (Ec_01_012080_1) or (Ec_01_011260_1) or (Ec_00_008830_1) or (Ec_16_002870_1)

alkane biosynthesis I
1. acyl-ACP synthetase
   a long-chain fatty acid + a soluble [acyl-carrier protein] + ATP -> a long-chain fatty acyl-[acyl-carrier protein] + AMP + diphosphate  (cytosol)
   Genes: Ec_02_006430_1

mycobactin biosynthesis
1. acyl-ACP synthetase
   a long-chain fatty acid + a soluble [acyl-carrier protein] + ATP -> a long-chain fatty acyl-[acyl-carrier protein] + AMP + diphosphate  (cytosol)
   Genes: Ec_02_006430_1
2. RXN185E-16
   an [MbtD non-ribosomal peptide synthase] + malonyl-CoA -> CoA + a malonyl-[MbtD non-ribosomal peptide synthase]  (cytosol)
   Genes: Ec_05_003450_1

4-aminobenzoate biosynthesis II
1. 4-amino-4-deoxychorismate pyruvate-lyase
   4-amino-4-deoxychorismate -> H+ + 4-aminobenzoate + pyruvate  (cytosol)
   Genes: (Ec_01_007170_1 and Ec_01_007170_2) or (Ec_01_007170_2)

4-aminobenzoate biosynthesis
1. chorismate:L-glutamine aminotransferase
   chorismate + L-glutamine -> 4-amino-4-deoxychorismate + L-glutamate  (cytosol)
   Genes: (Ec_06_001290_1) or (Ec_05_002520_4 and Ec_05_002520_1 and Ec_05_002520_5 and Ec_05_002520_3 and Ec_05_002520_2)
2. 4-amino-4-deoxychorismate pyruvate-lyase
   4-amino-4-deoxychorismate -> H+ + 4-aminobenzoate + pyruvate  (cytosol)
   Genes: (Ec_01_007170_1 and Ec_01_007170_2) or (Ec_01_007170_2)

purine deoxyribonucleosides degradation I
1. Deoxyadenosine aminohydrolase
   2'-deoxyadenosine + H2O + H+ -> 2'-deoxyinosine + ammonium  (cytosol)
   Genes: (Ec_24_000690_1) or (Ec_06_000110_1 and Ec_06_000110_2) or (Ec_00_010560_1) or (Ec_05_006200_1 and Ec_24_000690_1) or (Ec_06_000110_1) or (Ec_05_006200_1) or (Ec_07_005770_1) or (Ec_04_003130_1) or (Ec_12_003010_1)

purine deoxyribonucleosides degradation II
1. Deoxyadenosine aminohydrolase
   2'-deoxyadenosine + H2O + H+ -> 2'-deoxyinosine + ammonium  (cytosol)
   Genes: (Ec_24_000690_1) or (Ec_06_000110_1 and Ec_06_000110_2) or (Ec_00_010560_1) or (Ec_05_006200_1 and Ec_24_000690_1) or (Ec_06_000110_1) or (Ec_05_006200_1) or (Ec_07_005770_1) or (Ec_04_003130_1) or (Ec_12_003010_1)

purine ribonucleosides degradation
1. Adenosine aminohydrolase
   adenosine + H2O + H+ -> inosine + ammonium  (cytosol)
   Genes: (Ec_24_000690_1) or (Ec_00_010560_1) or (Ec_06_000110_1) or (Ec_06_000110_1 and Ec_06_000110_2) or (Ec_05_006200_1 and Ec_24_000690_1) or (Ec_05_006200_1) or (Ec_07_005770_1) or (Ec_04_003130_1) or (Ec_12_003010_1)
2. D-Ribose 1,5-phosphomutase
   α-D-ribose-1-phosphate <-> D-ribose 5-phosphate  (cytosol)
   Genes: Ec_19_004310_1

adenine and adenosine salvage III
1. Adenosine aminohydrolase
   adenosine + H2O + H+ -> inosine + ammonium  (cytosol)
   Genes: (Ec_24_000690_1) or (Ec_00_010560_1) or (Ec_06_000110_1) or (Ec_06_000110_1 and Ec_06_000110_2) or (Ec_05_006200_1 and Ec_24_000690_1) or (Ec_05_006200_1) or (Ec_07_005770_1) or (Ec_04_003130_1) or (Ec_12_003010_1)
2. IMP:pyrophosphate phosphoribosyltransferase
   hypoxanthine + 5-phospho-α-D-ribose 1-diphosphate -> IMP + diphosphate  (cytosol)
   Genes: Ec_01_006480_1

adenine and adenosine salvage V
1. Adenosine aminohydrolase
   adenosine + H2O + H+ -> inosine + ammonium  (cytosol)
   Genes: (Ec_24_000690_1) or (Ec_00_010560_1) or (Ec_06_000110_1) or (Ec_06_000110_1 and Ec_06_000110_2) or (Ec_05_006200_1 and Ec_24_000690_1) or (Ec_05_006200_1) or (Ec_07_005770_1) or (Ec_04_003130_1) or (Ec_12_003010_1)

adenine and adenosine salvage VI
1. ATP:adenosine 5'-phosphotransferase
   adenosine + ATP -> H+ + AMP + ADP  (cytosol)
   Genes: Ec_01_002980_1

L-methionine degradation I (to L-homocysteine)
1. S-Adenosyl-L-homocysteine hydrolase
   S-adenosyl-L-homocysteine + H2O -> L-homocysteine + adenosine  (cytosol)
   Genes: (Ec_26_006090_1) or (Ec_22_002610_1)
2. ATP:L-methione S-adenosyltransferase
   L-methionine + H2O + ATP -> S-adenosyl-L-methionine + phosphate + diphosphate  (cytosol)
   Genes: Ec_06_008470_1

autoinducer AI-2 biosynthesis I
1. S-Adenosyl-L-homocysteine homocysteinylribohydrolase
   S-adenosyl-L-homocysteine + H2O -> S-ribosyl-L-homocysteine + adenine  (cytosol)
   Genes: Ec_07_007230_1

autoinducer AI-2 biosynthesis II (Vibrio)
1. S-Adenosyl-L-homocysteine homocysteinylribohydrolase
   S-adenosyl-L-homocysteine + H2O -> S-ribosyl-L-homocysteine + adenine  (cytosol)
   Genes: Ec_07_007230_1

adenine salvage
1. AMP:pyrophosphate phosphoribosyltransferase
   adenine + 5-phospho-α-D-ribose 1-diphosphate -> AMP + diphosphate  (cytosol)
   Genes: Ec_28_000520_1
2. IMP:pyrophosphate phosphoribosyltransferase
   hypoxanthine + 5-phospho-α-D-ribose 1-diphosphate -> IMP + diphosphate  (cytosol)
   Genes: Ec_01_006480_1

adenine and adenosine salvage II
1. AMP:pyrophosphate phosphoribosyltransferase
   adenine + 5-phospho-α-D-ribose 1-diphosphate -> AMP + diphosphate  (cytosol)
   Genes: Ec_28_000520_1

adenine and adenosine salvage I
1. AMP:pyrophosphate phosphoribosyltransferase
   adenine + 5-phospho-α-D-ribose 1-diphosphate -> AMP + diphosphate  (cytosol)
   Genes: Ec_28_000520_1

sulfate activation for sulfonation
1. ATP:sulfate adenylyltransferase
   ATP + H+ + sulfate <-> adenosine 5'-phosphosulfate + diphosphate  (cytosol)
   Genes: (Ec_02_000870_1) or (Ec_00_005780_1 and Ec_04_003560_1) or (Ec_27_005430_1) or (Ec_12_000240_1) or (Ec_00_005780_1) or (Ec_19_000180_1)
2. ATP:adenylylsulfate 3'-phosphotransferase
   adenosine 5'-phosphosulfate + ATP -> H+ + 3'-phosphoadenylyl-sulfate + ADP  (cytosol)
   Genes: (Ec_00_005780_1) or (Ec_27_005430_1) or (Ec_02_000870_1) or (Ec_19_000180_1) or (Ec_09_003660_1) or (Ec_00_005780_1 and Ec_04_003560_1)